One subsystem of AGORA2 Escherichia coli M863, a genome-scale metabolic model of Escherichia coli M863, version 2.01: 37 reactions and 67 genes.

1. 6-phospho-beta-glucosidase, EC 3.2.1.86
   H2O + Salicin 6-phosphate -> 2-(Hydroxymethyl)phenol + D-Glucose 6-phosphate  (cytosol)
   Genes: ERJG_RS14055 or WP_001354958.1 or WP_000110369.1 or WP_001071840.1
   MetaNetX MNXR68225

2. alpha-D-Glucose 6-phosphate ketol-isomerase, EC 5.3.1.9
   D-Glucose 6-phosphate <-> beta-D-glucose 6-phosphate  (cytosol)
   Genes: ERJG_RS09695 or WP_000790001.1
   MetaNetX MNXR69084

3. beta-D-Glucose 6-phosphate ketol-isomerase, EC 5.3.1.9
   beta-D-glucose 6-phosphate <-> D-Fructose 6-phosphate  (cytosol)
   Genes: WP_000790001.1 or ERJG_RS09695
   MetaNetX MNXR82946

4. Phosphofructokinase, EC 2.7.1.11
   ATP + D-Fructose 6-phosphate -> ADP + D-Fructose 1,6-bisphosphate + H+  (cytosol)
   Genes: 656420.3.174_23.peg or 656420.3.4559_22.peg
   MetaNetX MNXR102507

5. Fructose-Bisphosphate Aldolase, EC 4.1.2.13
   D-Fructose 1,6-bisphosphate <-> Dihydroxyacetone phosphate + Glyceraldehyde 3-phosphate  (cytosol)
   Genes: 656420.3.2122_5.peg or 656420.3.556_4.peg
   Rhea 14732; KEGG R01068; MetaNetX MNXR99459

6. Triose-Phosphate Isomerase, EC 5.3.1.1
   Dihydroxyacetone phosphate <-> Glyceraldehyde 3-phosphate  (cytosol)
   Genes: 656420.3.4562_45.peg
   KEGG R01015; MetaNetX MNXR104918

7. Glyceraldehyde-3-Phosphate Dehydrogenase, EC 1.2.1.12, 1.2.1.59
   Glyceraldehyde 3-phosphate + NAD+ + phosphate <-> 3-Phospho-D-glyceroyl phosphate + H+ + NADH  (cytosol)
   Genes: 656420.3.4844_11.peg or 656420.3.4845_11.peg
   Rhea 10303; KEGG R01061; MetaNetX MNXR100040

8. Acylphosphatase, EC 3.6.1.7
   3-Phospho-D-glyceroyl phosphate + H2O -> 3-Phospho-D-glycerate + H+ + phosphate  (cytosol)
   Genes: ERJG_RS16505
   KEGG R01515; MetaNetX MNXR95410

9. Phosphoglycerate Kinase, EC 2.7.2.3
   3-Phospho-D-glycerate + ATP <-> 3-Phospho-D-glyceroyl phosphate + ADP  (cytosol)
   Genes: 656420.3.2123_30.peg
   Rhea 14804; KEGG R01512; MetaNetX MNXR102538

10. Diphosphoglyceromutase, EC 5.4.2.4
   3-Phospho-D-glyceroyl phosphate <-> 2,3-bisphosphonato-D-glycerate(5-) + H+  (cytosol)
   Genes: ERJG_RS21510
   MetaNetX MNXR97765

11. Phosphoglycerate Mutase, EC 5.4.2.1, 5.4.2.11, 5.4.2.12
   D-Glycerate 2-phosphate <-> 3-Phospho-D-glycerate  (cytosol)
   Genes: 656420.3.1326_33.peg or 656420.3.4027_33.peg
   Rhea 15904; KEGG R01518; MetaNetX MNXR102547

12. Fructose-Bisphosphatase, EC 3.1.3.11
   D-Fructose 1,6-bisphosphate + H2O -> D-Fructose 6-phosphate + phosphate  (cytosol)
   Genes: 656420.3.2128_10.peg or 656420.3.3249_8.peg or 656420.3.4568_10.peg
   MetaNetX MNXR99465

13. Glucose-6-Phosphate Isomerase, EC 5.3.1.9
   D-Glucose 6-phosphate <-> D-Fructose 6-phosphate  (cytosol)
   Genes: 656420.3.3037_27.peg
   MetaNetX MNXR102535

14. phosphoglucomutase, EC 5.4.2.2
   beta D-Glucose 1-phosphate <-> beta-D-glucose 6-phosphate  (cytosol)
   Genes: (ERJG_RS04185 or WP_000775805.1) or (WP_000775805.1 or ERJG_RS04185)
   MetaNetX MNXR6562

15. Phosphoglucomutase, EC 5.4.2.2, 5.4.2.5, 5.4.2.8
   D-Glucose 1-phosphate <-> D-Glucose 6-phosphate  (cytosol)
   Genes: (ERJG_RS17950 or WP_001297249.1) or (ERJG_RS04185 or WP_000775805.1)
   KEGG R08639; MetaNetX MNXR102548

16. Salicin 6 phosphate glucohydrolase, EC 3.2.1.86
   H2O + Salicin 6-phosphate -> 2-(Hydroxymethyl)phenol + beta-D-glucose 6-phosphate  (cytosol)
   Genes: ERJG_RS15065 or (WP_001354958.1 or ERJG_RS14055 or WP_001071840.1 or WP_000110369.1) or (ERJG_RS14055 or WP_001354958.1 or WP_000110369.1 or WP_001071840.1)
   MetaNetX MNXR54928

17. Arbutin 6-phosphate glucohydrolase, EC 3.2.1.86
   Arbutin 6-phosphate + H2O -> D-Glucose 6-phosphate + Hydroquinone  (cytosol)
   Genes: ERJG_RS14055 or WP_001354958.1 or WP_000110369.1 or WP_001071840.1
   MetaNetX MNXR80352

18. Arbutin 6-phosphate glucohydrolase, EC 3.2.1.86
   Arbutin 6-phosphate + H2O -> beta-D-glucose 6-phosphate + Hydroquinone  (cytosol)
   Genes: ERJG_RS15065 or (WP_001354958.1 or ERJG_RS14055 or WP_000110369.1 or WP_001071840.1) or (WP_001071840.1 or WP_000110369.1 or ERJG_RS14055 or WP_001354958.1)
   MetaNetX MNXR79708

19. alpha-D-Hexose 1-phosphate 1,6-phosphomutase
   alpha-D-Hexose 1-phosphate <-> alpha-D-Hexose 6-phosphate  (cytosol)
   Genes: WP_000775805.1 or ERJG_RS04185

20. alcohol dehydrogenase (ethanol), EC 1.1.1.1, 1.1.1.71
   Ethanol + NAD+ <-> Acetaldehyde + H+ + NADH  (cytosol)
   Genes: (WP_001361150.1 or ERJG_RS04565 or ERJG_RS02530 or ERJG_RS07485 or ERJG_RS08505 or WP_032193918.1 or ERJG_RS10720 or WP_000737371.1 or WP_001058802.1 or WP_000645201.1) or (WP_000645201.1 or WP_000737371.1 or WP_001058802.1 or ERJG_RS10720 or WP_032193918.1 or ERJG_RS02530 or WP_001361150.1 or ERJG_RS04565 or ERJG_RS08505 or ERJG_RS07485)
   Rhea 25293; KEGG R00754; MetaNetX MNXR95725

21. Aldehyde Dehydrogenase (Acetaldehyde, NAD), EC 1.2.1.3, 1.2.1.5
   Acetaldehyde + H2O + NAD+ -> Acetate + 2 H+ + NADH  (cytosol)
   Genes: WP_000183976.1 or WP_000153502.1 or WP_001075728.1
   Rhea 25297; KEGG R00710; MetaNetX MNXR95749

22. Acetyl Coenzyme A Synthetase, EC 6.2.1.1
   Acetate + ATP + CoA -> Acetyl-CoA + AMP + Diphosphate  (cytosol)
   Genes: ERJG_RS09485 or WP_000078199.1
   Rhea 23179; KEGG R00235; MetaNetX MNXR95413

23. aldehyde dehydrogenase D glyceraldehyde NAD
   D-Glyceraldehyde + H2O + NAD+ -> D-glycerate + 2 H+ + NADH  (cytosol)
   Genes: WP_001075728.1 or WP_000153502.1 or WP_000183976.1

24. 6-phospho-beta-glucosidase, EC 3.2.1.86
   6-Phospho-beta-D-glucosyl-(1,4)-D-glucose + H2O -> D-Glucose 6-phosphate + D-glucose  (cytosol)
   Genes: (ERJG_RS14055 or WP_001354958.1 or WP_000110369.1 or WP_001071840.1) or (WP_001071840.1 or WP_000110369.1 or ERJG_RS14055 or WP_001354958.1)
   MetaNetX MNXR93692

25. aldose 1-epimerase (glucose), reversible, EC 5.1.3.3
   beta D-glucose <-> D-glucose  (cytosol)
   Genes: (WP_001167554.1 or ERJG_RS17610) or ERJG_RS17595
   MetaNetX MNXR93728

26. Hexokinase (D-Glucose:ATP), EC 2.7.1.1, 2.7.1.2
   ATP + D-glucose -> ADP + D-Glucose 6-phosphate + H+  (cytosol)
   Genes: ERJG_RS19785 or WP_000170346.1
   Rhea 17828; KEGG R00299; MetaNetX MNXR100612

27. Enolase, EC 4.2.1.11
   D-Glycerate 2-phosphate <-> H2O + Phosphoenolpyruvate  (cytosol)
   Genes: 656420.3.1947_3.peg
   Rhea 10167; KEGG R00658; MetaNetX MNXR97932

28. Pyruvate Kinase, EC 2.7.1.40
   ADP + H+ + Phosphoenolpyruvate -> ATP + Pyruvate  (cytosol)
   Genes: 656420.3.125_36.peg or 656420.3.315_36.peg
   Rhea 18160; KEGG R00200; MetaNetX MNXR103371

29. L-Lactate Dehydrogenase, EC 1.1.1.27
   L-lactate + NAD+ <-> H+ + NADH + Pyruvate  (cytosol)
   Genes: ERJG_RS10590 or ERJG_RS10590
   Rhea 23447; KEGG R00703; MetaNetX MNXR101040

30. phosphoenolpyruvate synthase, EC 2.7.9.2
   ATP + H2O + Pyruvate -> AMP + 2 H+ + Phosphoenolpyruvate + phosphate  (cytosol)
   Genes: WP_000069375.1 or ERJG_RS23170
   MetaNetX MNXR4414

31. fructose-1-phosphate kinase, EC 2.7.1.56
   ATP + D-Fructose 1-phosphate -> ADP + D-Fructose 1,6-bisphosphate + H+  (cytosol)
   Genes: ((WP_000091263.1 or ERJG_RS20885) and unknown gene) or (ERJG_RS17605 or WP_000053449.1)
   MetaNetX MNXR2301

32. Glucose-1-phosphatase, irreversible
   D-Glucose 1-phosphate + H2O -> D-glucose + phosphate  (cytosol)
   Genes: WP_001355343.1 or ERJG_RS16060

33. glucose-1-phosphate adenylyltransferase, EC 2.7.7.27
   ATP + D-Glucose 1-phosphate + H+ -> ADP alpha-D-glucoside(2-) + Diphosphate  (cytosol)
   Genes: (WP_000253975.1 or ERJG_RS11535) and unknown gene
   MetaNetX MNXR33815

34. ATPD-glucose 6-phosphotransferase, EC 2.7.1.1
   ATP + beta D-glucose -> ADP + beta-D-glucose 6-phosphate + H+  (cytosol)
   Genes: ERJG_RS19785 or WP_000170346.1
   MetaNetX MNXR5673

35. pyruvate dehydrogenase (dihydrolipoamide dehydrogenase), EC 1.8.1.4
   dihydrolipoamide + NAD+ -> H+ + lipoamide + NADH  (cytosol)
   Genes: ERJG_RS05710 or ERJG_RS05710 or ERJG_RS07605
   MetaNetX MNXR55548

36. 3-Phospho-D-erythronate hydro-lyase
   3-Phospho-D-erythronate <-> H2O + Phosphoenol-4-deoxy-3-tetrulosonate  (cytosol)
   Genes: ERJG_RS20325 or WP_001255604.1

37. Phosphofructokinase, EC 2.7.1.11
   ATP + D-Tagatose 6-phosphate -> ADP + H+ + D-Tagatose 1,6-biphosphate  (cytosol)
   Genes: ((WP_000091263.1 or ERJG_RS20885) and unknown gene) or ERJG_RS02910 or WP_001260356.1 or (ERJG_RS17605 or WP_000053449.1)
   MetaNetX MNXR4173

Genes: ERJG_RS14055, WP_001354958.1, WP_000110369.1, WP_001071840.1, ERJG_RS15065, ERJG_RS09485, WP_000078199.1, ERJG_RS16505, WP_000775805.1, ERJG_RS04185, WP_001361150.1, ERJG_RS04565, ERJG_RS02530, ERJG_RS07485, ERJG_RS08505, WP_032193918.1, ERJG_RS10720, WP_000737371.1, WP_001058802.1, WP_000645201.1, WP_000183976.1, WP_000153502.1, WP_001075728.1, ERJG_RS21510, 656420.3.1947_3.peg, 656420.3.2122_5.peg, 656420.3.556_4.peg, 656420.3.2128_10.peg, 656420.3.3249_8.peg, 656420.3.4568_10.peg, WP_000091263.1, ERJG_RS20885, ERJG_RS17605, WP_000053449.1, WP_001355343.1, ERJG_RS16060, ERJG_RS09695, WP_000790001.1, WP_001167554.1, ERJG_RS17610, ERJG_RS17595, 656420.3.4844_11.peg, 656420.3.4845_11.peg, WP_000253975.1, ERJG_RS11535, ERJG_RS19785, WP_000170346.1, ERJG_RS10590, ERJG_RS05710, ERJG_RS07605, ERJG_RS20325, WP_001255604.1, 656420.3.174_23.peg, 656420.3.4559_22.peg, ERJG_RS02910, WP_001260356.1, 656420.3.3037_27.peg, 656420.3.2123_30.peg, 656420.3.1326_33.peg, 656420.3.4027_33.peg, ERJG_RS17950, WP_001297249.1, WP_000069375.1, ERJG_RS23170, 656420.3.125_36.peg, 656420.3.315_36.peg, 656420.3.4562_45.peg

Subsystem: Glycolysis/gluconeogenesis